SRR9206046.asm1 (Gibbons-Lab/2021_microbiome_course_data): Folate biosynthesis
Organism: an organism or community that the file does not name
6 reactions and 3 genes.
The model file names no subsystems; reactions are grouped by the subsystem or pathway that their identifiers have in BiGG, VMH, KEGG or MetaCyc, so a group may be only a fragment of its pathway.

1. Dihydrofolate:NAD+ oxidoreductase, EC 1.5.1.3
   Folate + H+ + Nicotinamide adenine dinucleotide - reduced -> 7,8-Dihydrofolate + Nicotinamide adenine dinucleotide  (cytosol)
   Genes: k141_0_89 or k141_0_90

2. Dihydroneopterin aldolase
   Dihydroneopterin -> 2 Amino 4 hydroxy 6 hydroxymethyl 7 8 dihydropteridine + Glycolaldehyde  (cytosol)

3. Dihydropteroate synthase
   2 Amino 4 hydroxy 6 hydroxymethyl 7 8 dihydropteridine + 4-Aminobenzoate -> Dihydropteroate + H2O  (cytosol)
   Genes: k141_35_204

4. PABB, EC 2.6.1.85
   Chorismate + Ammonium -> 4-amino-4-deoxychorismate + H2O  (cytosol)

5. 5,6,7,8-Tetrahydrofolate:NAD+ oxidoreductase, EC 1.5.1.3
   Folate + 2 H+ + 2 Nicotinamide adenine dinucleotide - reduced -> 2 Nicotinamide adenine dinucleotide + 5,6,7,8-Tetrahydrofolate  (cytosol)
   Genes: k141_0_89 or k141_0_90

6. 5,6,7,8-Tetrahydrofolate:NADP+ oxidoreductase, EC 1.5.1.3
   Folate + 2 H+ + 2 Nicotinamide adenine dinucleotide phosphate - reduced -> 2 Nicotinamide adenine dinucleotide phosphate + 5,6,7,8-Tetrahydrofolate  (cytosol)
   Genes: k141_0_89 or k141_0_90

Genes: k141_0_89, k141_0_90, k141_35_204